Pentose and glucuronate interconversions in Escherichia coli TW11681
Subsystem of AGORA2 Escherichia coli TW11681, a genome-scale metabolic model of Escherichia coli TW11681, version 2.01. It holds 16 reactions and 15 genes.

- D-ribulose 5-phosphate(2-) <-> D-Arabinose 5-phosphate in the cytosol. arabinose-5-phosphate isomerase (EC 5.3.1.13), encoded by ESG_RS0117550.
- D-Altronate -> 2-Dehydro-3-deoxy-D-gluconate + Water in the cytosol. altronate hydrolase (EC 4.2.1.7), encoded by ESG_RS0116995.
- 2-Dehydro-3-deoxy-D-gluconate + ATP -> 2-Dehydro-3-deoxy-D-gluconate 6-phosphate + ADP + proton in the cytosol. 2-dehydro-3-deoxygluconokinase (EC 2.7.1.178, 2.7.1.45), encoded by ESG_RS0102480.
- L-arabinose <-> L-Ribulose in the cytosol. L-arabinose isomerase (EC 5.3.1.4), encoded by ESG_RS0116715.
- D-glucuronate <-> D-Fructuronate in the cytosol. glucuronate isomerase (D-glucuronate) (EC 5.3.1.12), encoded by ESG_RS0117000.
- D-Mannonate + Nicotinamide adenine dinucleotide <-> D-Fructuronate + proton + Nicotinamide adenine dinucleotide - reduced in the cytosol. Mannonate oxidoreductase (EC 1.1.1.57), encoded by ESG_RS0119000 or ESG_RS0121765.
- D-Galacturonate <-> D-Tagaturonate in the cytosol. glucuronate isomerase (D-galacturonate) (EC 5.3.1.12), encoded by ESG_RS0117000.
- D-Altronate + Nicotinamide adenine dinucleotide <-> proton + Nicotinamide adenine dinucleotide - reduced + D-Tagaturonate in the cytosol. tagaturonate reductase (EC 1.1.1.58), encoded by ESG_RS0121625.
- 3-keto-L-gulonate-6-phosphate + proton -> Carbon dioxide + L-Xylulose 5-phosphate in the cytosol. 3-keto-L-gulonate 6-phosphate decarboxylase (EC 4.1.1.85), encoded by ESG_RS0101015.
- L-Ribulose 5-phosphate <-> L-Xylulose 5-phosphate in the cytosol. L-ribulose-5-phosphate 3-epimerase (EC 5.1.3.22, 5.-.-.-), encoded by 913088.3.1980_38.peg.
- D-Mannonate -> 2-Dehydro-3-deoxy-D-gluconate + Water in the cytosol. D-mannonate hydrolyase (EC 4.2.1.8), encoded by ESG_RS0119005.
- L-Ribulose 5-phosphate <-> D-xylulose 5-phosphate(2-) in the cytosol. L-ribulose-phosphate 4-epimerase (EC 5.1.3.4), encoded by ESG_RS0116720.
- ATP + L-xylulose <-> ADP + proton + L-Xylulose 1-phosphate in the cytosol. Rhamnulokinase (EC 2.7.1.5), encoded by ESG_RS0116325.
- aldehydo-D-xylose <-> D-xylulose in the cytosol. xylose isomerase (EC 5.3.1.5), encoded by ESG_RS0102705.
- 3-dehydro-L-gulonate + Nicotinamide adenine dinucleotide phosphate <-> (4R,5S)-4,5,6-trihydroxy-2,3-dioxohexanoate + proton + Nicotinamide adenine dinucleotide phosphate - reduced in the cytosol. 3-Dehydro-L-gulonate:NAD+ 2-oxidoreductase (EC 1.1.1.130), encoded by ESG_RS0102755.
- (4R,5S)-4,5,6-trihydroxy-2,3-dioxohexanoate + proton + Nicotinamide adenine dinucleotide - reduced -> 3-dehydro-L-gulonate + Nicotinamide adenine dinucleotide in the cytosol. 2,3 dioxo-L-gulonate reductase (EC 1.1.1.-), encoded by ESG_RS0102755.

Genes: ESG_RS0102755, ESG_RS0117550, ESG_RS0116995, ESG_RS0116715, ESG_RS0102480, ESG_RS0117000, ESG_RS0101015, ESG_RS0119000, ESG_RS0121765, ESG_RS0119005, 913088.3.1980_38.peg, ESG_RS0116720, ESG_RS0116325, ESG_RS0121625, ESG_RS0102705